One subsystem of m9-EX_glc__D_e:10.0-deletion_CraContext_Model (extrevaro/e-merlin), a genome-scale metabolic model of Escherichia coli str. K-12 substr. MG1655: 96 reactions and 54 genes.
The model file names no subsystems; reactions are grouped by the subsystem or pathway that their identifiers have in BiGG, VMH, KEGG or MetaCyc, so a group may be only a fragment of its pathway.

1. 2',3'-cyclic-nucleotide phosphodiesterase (UMP) (periplasm), EC 3.1.4.16
   2',3'-Cyclic UMP + H2O → 3 UMP C9H11N2O9P + H+  (periplasm)
   Genes: cpdB

2. 3'-nucleotidase (UMP) (periplasm), EC 3.1.3.6
   3 UMP C9H11N2O9P + H2O → Phosphate + Uridine  (periplasm)
   Genes: cpdB

3. 2',3'-cyclic-nucleotide phosphodiesterase (CMP) (periplasm), EC 3.1.4.16
   2',3'-Cyclic CMP + H2O → 3 CMP C9H12N3O8P + H+  (periplasm)
   Genes: cpdB

4. 3'-nucleotidase (CMP) (periplasm), EC 3.1.3.6
   3 CMP C9H12N3O8P + H2O → Cytidine + Phosphate  (periplasm)
   Genes: cpdB

5. 2',3'-cyclic-nucleotide phosphodiesterase (AMP) (periplasm), EC 3.1.4.16
   2',3'-Cyclic AMP + H2O → 3 AMP C10H12N5O7P + H+  (periplasm)
   Genes: cpdB

6. 3'-nucleotidase (AMP) (periplasm), EC 3.1.3.6
   3 AMP C10H12N5O7P + H2O → Adenosine + Phosphate  (periplasm)
   Genes: cpdB

7. 2',3'-cyclic-nucleotide phosphodiesterase (GMP) (periplasm), EC 3.1.4.16
   2',3'-Cyclic GMP + H2O → Guanosine 3 phosphate C10H12N5O8P + H+  (periplasm)
   Genes: cpdB

8. 3'-nucleotidase (GMP) (periplasm), EC 3.1.3.6
   Guanosine 3 phosphate C10H12N5O8P + H2O → Guanosine + Phosphate  (periplasm)
   Genes: cpdB

9. Adenylate kinase, EC 2.7.4.3
   AMP C10H12N5O7P + ATP C10H12N5O13P3 ⇌ 2 ADP C10H12N5O10P2  (cytosol)
   Genes: adk

10. ADPribose diphosphatase, EC 3.6.1.13
   ADPribose C15H21N5O14P2 + H2O → AMP C10H12N5O7P + 2 H+ + Alpha-D-Ribose 5-phosphate  (cytosol)
   Genes: nudF or nudE

11. Cytosine deaminase, EC 3.5.4.1
   Cytosine + H+ + H2O → Ammonium + Uracil  (cytosol)
   Genes: codA

12. Deoxyuridine phosphorylase, EC 2.4.2.1, 2.4.2.2, 2.4.2.3
   Deoxyuridine + Phosphate ⇌ 2-Deoxy-D-ribose 1-phosphate + Uracil  (cytosol)
   Genes: deoA or deoD

13. Purine-nucleoside phosphorylase (Deoxyadenosine), EC 2.4.2.1
   Deoxyadenosine + Phosphate ⇌ 2-Deoxy-D-ribose 1-phosphate + Adenine  (cytosol)
   Genes: deoD

14. Purine-nucleoside phosphorylase (Deoxyguanosine), EC 2.4.2.1, 2.4.2.4
   Deoxyguanosine + Phosphate ⇌ 2-Deoxy-D-ribose 1-phosphate + Guanine  (cytosol)
   Genes: xapA or deoD

15. Purine-nucleoside phosphorylase (Deoxyinosine), EC 2.4.2.1, 2.4.2.4
   Deoxyinosine + Phosphate ⇌ 2-Deoxy-D-ribose 1-phosphate + Hypoxanthine  (cytosol)
   Genes: xapA or deoD

16. Thymidine phosphorylase, EC 2.4.2.2, 2.4.2.4
   Phosphate + Thymidine C10H14N2O5 ⇌ 2-Deoxy-D-ribose 1-phosphate + Thymine C5H6N2O2  (cytosol)
   Genes: deoA

17. Hypoxanthine phosphoribosyltransferase (Hypoxanthine), EC 2.4.2.8
   Hypoxanthine + 5-Phospho-alpha-D-ribose 1-diphosphate → IMP C10H11N4O8P + Diphosphate  (cytosol)
   Genes: hpt or gpt

18. 5'-nucleotidase (IMP), EC 3.1.3.5, 3.1.3.99
   H2O + IMP C10H11N4O8P → Phosphate + Inosine  (cytosol)
   Genes: umpG

19. Purine-nucleoside phosphorylase (Inosine), EC 2.4.2.1, 2.4.2.15
   Phosphate + Inosine ⇌ Hypoxanthine + Alpha-D-Ribose 1-phosphate  (cytosol)
   Genes: xapA or deoD

20. Pyrimidine-nucleoside phosphorylase (uracil), EC 2.4.2.2, 2.4.2.3
   Phosphate + Uridine ⇌ Uracil + Alpha-D-Ribose 1-phosphate  (cytosol)
   Genes: udp

21. Purine-nucleoside phosphorylase (Adenosine), EC 2.4.2.1
   Adenosine + Phosphate ⇌ Adenine + Alpha-D-Ribose 1-phosphate  (cytosol)
   Genes: deoD

22. Purine-nucleoside phosphorylase (Guanosine), EC 2.4.2.1, 2.4.2.15
   Guanosine + Phosphate ⇌ Guanine + Alpha-D-Ribose 1-phosphate  (cytosol)
   Genes: xapA or deoD

23. Guanine phosphoribosyltransferase, EC 2.4.2.22, 2.4.2.7, 2.4.2.8
   Guanine + 5-Phospho-alpha-D-ribose 1-diphosphate → GMP C10H12N5O8P + Diphosphate  (cytosol)
   Genes: hpt or gpt

24. Guanylate kinase (GMP:ATP), EC 2.7.4.8
   ATP C10H12N5O13P3 + GMP C10H12N5O8P ⇌ ADP C10H12N5O10P2 + GDP C10H12N5O11P2  (cytosol)
   Genes: gmk

25. 5'-nucleotidase (GMP), EC 3.1.3.5
   GMP C10H12N5O8P + H2O → Guanosine + Phosphate  (cytosol)
   Genes: umpG

26. Purine-nucleoside phosphorylase (Xanthosine), EC 2.4.2.-, 2.4.2.1
   Phosphate + Xanthosine ⇌ Alpha-D-Ribose 1-phosphate + Xanthine  (cytosol)
   Genes: xapA

27. Xanthine phosphoribosyltransferase, EC 2.4.2.22, 2.4.2.8
   5-Phospho-alpha-D-ribose 1-diphosphate + Xanthine → Diphosphate + Xanthosine 5'-phosphate  (cytosol)
   Genes: gpt

28. 5'-nucleotidase (XMP), EC 3.1.3.5
   H2O + Xanthosine 5'-phosphate → Phosphate + Xanthosine  (cytosol)
   Genes: umpG

29. Uracil phosphoribosyltransferase, EC 2.4.2.9
   5-Phospho-alpha-D-ribose 1-diphosphate + Uracil → Diphosphate + UMP C9H11N2O9P  (cytosol)
   Genes: upp

30. 5'-nucleotidase (UMP), EC 3.1.3.5
   H2O + UMP C9H11N2O9P → Phosphate + Uridine  (cytosol)
   Genes: umpG or yjjG

31. UMP kinase, EC 2.7.4.14, 2.7.4.22, 2.7.4.4
   ATP C10H12N5O13P3 + UMP C9H11N2O9P ⇌ ADP C10H12N5O10P2 + UDP C9H11N2O12P2  (cytosol)
   Genes: pyrH or cmk

32. Nucleoside-diphosphate kinase (ATP:UDP), EC 2.7.4.6
   ATP C10H12N5O13P3 + UDP C9H11N2O12P2 ⇌ ADP C10H12N5O10P2 + UTP C9H11N2O15P3  (cytosol)
   Genes: adk or ndk

33. Ribonucleoside-diphosphate reductase (UDP), EC 1.17.4.1
   Reduced thioredoxin + UDP C9H11N2O12P2 → DUDP C9H11N2O11P2 + H2O + Oxidized thioredoxin  (cytosol)
   Genes: (nrdA and nrdB and trxC) or (nrdA and nrdB and trxA)

34. Nucleoside-diphosphate kinase (ATP:dUDP), EC 2.7.4.6
   ATP C10H12N5O13P3 + DUDP C9H11N2O11P2 ⇌ ADP C10H12N5O10P2 + DUTP C9H11N2O14P3  (cytosol)
   Genes: adk or ndk

35. DUTP diphosphatase, EC 3.6.1.-, 3.6.1.23, 3.6.1.9
   DUTP C9H11N2O14P3 + H2O → DUMP C9H11N2O8P + H+ + Diphosphate  (cytosol)
   Genes: nudI or dut

36. 5'-nucleotidase (dUMP), EC 3.1.3.5, 3.1.3.89
   DUMP C9H11N2O8P + H2O → Deoxyuridine + Phosphate  (cytosol)
   Genes: yfbR or umpG or yjjG

37. Deoxyuridine kinase (ATP:Deoxyuridine), EC 2.7.1.145, 2.7.1.21
   ATP C10H12N5O13P3 + Deoxyuridine → ADP C10H12N5O10P2 + DUMP C9H11N2O8P + H+  (cytosol)
   Genes: tdk

38. Thymidylate synthase, EC 2.1.1.45
   DUMP C9H11N2O8P + 5,10-Methylenetetrahydrofolate → 7,8-Dihydrofolate + DTMP C10H13N2O8P  (cytosol)
   Genes: thyA

39. DTMP kinase, EC 2.7.4.12, 2.7.4.13, 2.7.4.9
   ATP C10H12N5O13P3 + DTMP C10H13N2O8P ⇌ ADP C10H12N5O10P2 + DTDP C10H13N2O11P2  (cytosol)
   Genes: tmk

40. Nucleoside-diphosphate kinase (ATP:dTDP), EC 2.7.4.6
   ATP C10H12N5O13P3 + DTDP C10H13N2O11P2 ⇌ ADP C10H12N5O10P2 + DTTP C10H13N2O14P3  (cytosol)
   Genes: adk or ndk

41. 5'-nucleotidase (dTMP), EC 3.1.3.35, 3.1.3.5, 3.1.3.89
   DTMP C10H13N2O8P + H2O → Phosphate + Thymidine C10H14N2O5  (cytosol)
   Genes: yfbR or umpG or yjjG

42. Thymidine kinase (ATP:thymidine), EC 2.7.1.145, 2.7.1.21
   ATP C10H12N5O13P3 + Thymidine C10H14N2O5 → ADP C10H12N5O10P2 + DTMP C10H13N2O8P + H+  (cytosol)
   Genes: tdk

43. Ribonucleoside-diphosphate reductase (UDP) (glutaredoxin)
   Glutaredoxin (reduced) + UDP C9H11N2O12P2 → DUDP C9H11N2O11P2 + Glutaredoxin (oxidized) + H2O  (cytosol)
   Genes: (grxA and nrdE and nrdF) or (grxB and nrdE and nrdF) or (grxD and nrdE and nrdF) or (nrdE and nrdF and grxC)

44. Nicotinate-nucleotide adenylyltransferase, EC 2.7.7.1, 2.7.7.18
   ATP C10H12N5O13P3 + H+ + Nicotinate D-ribonucleotide ⇌ Deamino-NAD+ + Diphosphate  (cytosol)
   Genes: nadD

45. Nucleoside-diphosphate kinase (ATP:GDP), EC 2.7.4.6
   ATP C10H12N5O13P3 + GDP C10H12N5O11P2 ⇌ ADP C10H12N5O10P2 + GTP C10H12N5O14P3  (cytosol)
   Genes: adk or ndk

46. 5'-nucleotidase (XMP), EC 3.1.3.5
   H2O + Xanthosine 5'-phosphate → Phosphate + Xanthosine  (periplasm)
   Genes: ushA or aphA

47. 5'-nucleotidase (IMP), EC 3.1.3.5, 3.1.3.99
   H2O + IMP C10H11N4O8P → Inosine + Phosphate  (periplasm)
   Genes: ushA or aphA

48. 5'-nucleotidase (dIMP)
   DIMP C10H12N4O7P + H2O → Deoxyinosine + Phosphate  (cytosol)
   Genes: yfbR or umpG

49. 5'-nucleotidase (dIMP) (periplasm)
   DIMP C10H12N4O7P + H2O → Deoxyinosine + Phosphate  (periplasm)
   Genes: ushA or aphA

50. 5'-nucleotidase (dUMP), EC 3.1.3.5, 3.1.3.89
   DUMP C9H11N2O8P + H2O → Deoxyuridine + Phosphate  (periplasm)
   Genes: ushA or aphA

51. 5'-nucleotidase (UMP), EC 3.1.3.5
   H2O + UMP C9H11N2O9P → Phosphate + Uridine  (periplasm)
   Genes: ushA or aphA

52. 5'-nucleotidase (dCMP), EC 3.1.3.5, 3.1.3.89
   DCMP C9H12N3O7P + H2O → Deoxycytidine + Phosphate  (periplasm)
   Genes: ushA or aphA

53. 5'-nucleotidase (CMP), EC 3.1.3.5, 3.1.3.91
   CMP C9H12N3O8P + H2O → Cytidine + Phosphate  (periplasm)
   Genes: ushA or aphA

54. 5'-nucleotidase (GMP), EC 3.1.3.5
   GMP C10H12N5O8P + H2O → Guanosine + Phosphate  (periplasm)
   Genes: ushA or aphA

55. Nucleoside-triphosphatase (ITP), EC 3.6.1, 3.6.1.5
   H2O + ITP C10H11N4O14P3 → H+ + IDP C10H11N4O11P2 + Phosphate  (cytosol)
   Genes: rsgA or yjjX

56. 5'-nucleotidase (dTMP), EC 3.1.3.35, 3.1.3.5, 3.1.3.89
   DTMP C10H13N2O8P + H2O → Thymidine C10H14N2O5 + Phosphate  (periplasm)
   Genes: ushA or aphA

57. Nucleoside-triphosphatase (dITP)
   DITP(4-) + H2O → DIDP; 2'-deoxyinosine-5'-diphosphate(3-) + H+ + Phosphate  (cytosol)
   Genes: yjjX

58. Nucleoside-triphosphatase (XTP), EC 3.6.1
   H2O + XTP → H+ + Phosphate + XDP  (cytosol)
   Genes: yjjX

59. 5'-nucleotidase (dAMP), EC 3.1.3.5, 3.1.3.89
   DAMP C10H12N5O6P + H2O → Deoxyadenosine + Phosphate  (periplasm)
   Genes: ushA or aphA

60. 5'-nucleotidase (AMP), EC 3.1.3.5
   AMP C10H12N5O7P + H2O → Adenosine + Phosphate  (cytosol)
   Genes: umpG

61. Adenosine kinase, EC 2.7.1.20, 2.7.1.74
   Adenosine + ATP C10H12N5O13P3 → ADP C10H12N5O10P2 + AMP C10H12N5O7P + H+  (cytosol)
   Genes: adk

62. Nucleoside-triphosphatase (GTP), EC 3.6.1.15, 3.6.1.5, 3.6.5.1
   GTP C10H12N5O14P3 + H2O → GDP C10H12N5O11P2 + H+ + Phosphate  (cytosol)
   Genes: rsgA

63. Nucleoside-triphosphatase (GTP) (periplasm), EC 3.6.1.15, 3.6.1.5, 3.6.5.1
   GTP C10H12N5O14P3 + H2O → GDP C10H12N5O11P2 + H+ + Phosphate  (periplasm)
   Genes: appA

64. 5'-nucleotidase (AMP), EC 3.1.3.5
   AMP C10H12N5O7P + H2O → Adenosine + Phosphate  (periplasm)
   Genes: ushA or aphA

65. 5'-nucleotidase (dGMP), EC 3.1.3.5, 3.1.3.89
   DGMP C10H12N5O7P + H2O → Deoxyguanosine + Phosphate  (cytosol)
   Genes: yfbR or umpG

66. 5'-nucleotidase (dGMP), EC 3.1.3.5, 3.1.3.89
   DGMP C10H12N5O7P + H2O → Deoxyguanosine + Phosphate  (periplasm)
   Genes: ushA or aphA

67. Nucleoside triphosphate tripolyhydrolase
   GTP C10H12N5O14P3 + H2O → Guanosine + Inorganic triphosphate  (cytosol)
   Genes: dgt

68. Peroxyureidoacrylate hydrolase, EC 3.5.1.110
   H2O + Ureidoacrylate peracid → Carbamate + H+ + Peroxyaminoacrylate  (cytosol)
   Genes: rutB

69. Peroxyaminoacrylate reductase
   NADH + Peroxyaminoacrylate → 3-Aminoacrylate + H2O + NAD+  (cytosol)
   Genes: rutC

70. 3-aminoacrylate hydrolase, EC 3.5.1.-
   3-Aminoacrylate + H+ + H2O → Malonate semialdehyde + Ammonium  (cytosol)
   Genes: rutD

71. Ribonucleoside-diphosphate reductase (ADP) (glutaredoxin)
   ADP C10H12N5O10P2 + Glutaredoxin (reduced) → DADP C10H12N5O9P2 + Glutaredoxin (oxidized) + H2O  (cytosol)
   Genes: (grxA and nrdE and nrdF) or (grxB and nrdE and nrdF) or (grxD and nrdE and nrdF) or (nrdE and nrdF and grxC)

72. Deoxyadenylate kinase, EC 2.7.4.11, 2.7.4.13, 2.7.4.3
   ATP C10H12N5O13P3 + DAMP C10H12N5O6P ⇌ ADP C10H12N5O10P2 + DADP C10H12N5O9P2  (cytosol)
   Genes: adk

73. Nucleoside-diphosphate kinase (ATP:dADP), EC 2.7.4.6
   ATP C10H12N5O13P3 + DADP C10H12N5O9P2 ⇌ ADP C10H12N5O10P2 + DATP C10H12N5O12P3  (cytosol)
   Genes: adk or ndk

74. Nucleoside triphosphate pyrophosphorylase (datp), EC 3.6.1.19, 3.6.1.9
   DATP C10H12N5O12P3 + H2O → DAMP C10H12N5O6P + H+ + Diphosphate  (cytosol)
   Genes: nudB or mazG

75. 5'-nucleotidase (dAMP), EC 3.1.3.5, 3.1.3.89
   DAMP C10H12N5O6P + H2O → Deoxyadenosine + Phosphate  (cytosol)
   Genes: yfbR or umpG

76. Ribonucleoside-diphosphate reductase (GDP), EC 1.17.4.1
   GDP C10H12N5O11P2 + Reduced thioredoxin → DGDP C10H12N5O10P2 + H2O + Oxidized thioredoxin  (cytosol)
   Genes: (nrdA and nrdB and trxC) or (nrdA and nrdB and trxA)

77. Nucleoside-diphosphate kinase (ATP:dGDP), EC 2.7.4.6
   ATP C10H12N5O13P3 + DGDP C10H12N5O10P2 ⇌ ADP C10H12N5O10P2 + DGTP C10H12N5O13P3  (cytosol)
   Genes: adk or ndk

78. Nucleoside triphosphate tripolyhydrolase, EC 3.1.5.1
   DGTP C10H12N5O13P3 + H2O → Deoxyguanosine + Inorganic triphosphate  (cytosol)
   Genes: dgt

79. Ribonucleoside-diphosphate reductase (GDP) (glutaredoxin)
   GDP C10H12N5O11P2 + Glutaredoxin (reduced) → DGDP C10H12N5O10P2 + Glutaredoxin (oxidized) + H2O  (cytosol)
   Genes: (grxA and nrdE and nrdF) or (grxB and nrdE and nrdF) or (grxD and nrdE and nrdF) or (nrdE and nrdF and grxC)

80. Ribonucleoside-triphosphate reductase (ATP) (flavodoxin)
   ATP C10H12N5O13P3 + 2 Flavodoxin reduced + 2 H+ → 2 Flavodoxin semi oxidized + DATP C10H12N5O12P3 + H2O  (cytosol)
   Genes: (fldA and nrdD) or (fldB and nrdD) or (fldA and fpr and nrdG and nrdD) or (fldB and fpr and nrdG and nrdD)

81. Ribonucleoside-triphosphate reductase (GTP) (flavodoxin)
   2 Flavodoxin reduced + GTP C10H12N5O14P3 + 2 H+ → 2 Flavodoxin semi oxidized + DGTP C10H12N5O13P3 + H2O  (cytosol)
   Genes: (fldA and nrdD) or (fldB and nrdD) or (fldA and fpr and nrdG and nrdD) or (fldB and fpr and nrdG and nrdD)

82. Cytidine deaminase, EC 3.5.4.5
   Cytidine + H+ + H2O → Ammonium + Uridine  (cytosol)
   Genes: cdd

83. Cytidylate kinase (CMP), EC 2.7.4.14, 2.7.4.25
   ATP C10H12N5O13P3 + CMP C9H12N3O8P ⇌ ADP C10H12N5O10P2 + CDP C9H12N3O11P2  (cytosol)
   Genes: cmk

84. Nucleoside-diphosphate kinase (ATP:CDP), EC 2.7.4.6
   ATP C10H12N5O13P3 + CDP C9H12N3O11P2 ⇌ ADP C10H12N5O10P2 + CTP C9H12N3O14P3  (cytosol)
   Genes: adk or ndk

85. Nucleoside-triphosphatase (CTP), EC 3.6.1.15, 3.6.1.5
   CTP C9H12N3O14P3 + H2O → CDP C9H12N3O11P2 + H+ + Phosphate  (cytosol)
   Genes: rsgA

86. Ribonucleoside-diphosphate reductase (CDP), EC 1.17.4.1
   CDP C9H12N3O11P2 + Reduced thioredoxin → DCDP C9H12N3O10P2 + H2O + Oxidized thioredoxin  (cytosol)
   Genes: (nrdA and nrdB and trxC) or (nrdA and nrdB and trxA)

87. Cytidylate kinase (dCMP), EC 2.7.4.13, 2.7.4.14, 2.7.4.25
   ATP C10H12N5O13P3 + DCMP C9H12N3O7P ⇌ ADP C10H12N5O10P2 + DCDP C9H12N3O10P2  (cytosol)
   Genes: cmk

88. Nucleoside-diphosphate kinase (ATP:dCDP), EC 2.7.4.6
   ATP C10H12N5O13P3 + DCDP C9H12N3O10P2 ⇌ ADP C10H12N5O10P2 + DCTP C9H12N3O13P3  (cytosol)
   Genes: adk or ndk

89. DCTP deaminase, EC 3.5.4.13
   DCTP C9H12N3O13P3 + H+ + H2O → DUTP C9H11N2O14P3 + Ammonium  (cytosol)
   Genes: dcd

90. Nucleoside triphosphate pyrophosphorylase (dctp), EC 3.6.1.12, 3.6.1.65, 3.6.1.9
   DCTP C9H12N3O13P3 + H2O → DCMP C9H12N3O7P + H+ + Diphosphate  (cytosol)
   Genes: nudG or nudI or mazG

91. 5'-nucleotidase (dCMP), EC 3.1.3.5, 3.1.3.89
   DCMP C9H12N3O7P + H2O → Deoxycytidine + Phosphate  (cytosol)
   Genes: yfbR or umpG

92. Deoxycytidine deaminase, EC 3.5.4.5
   Deoxycytidine + H+ + H2O → Deoxyuridine + Ammonium  (cytosol)
   Genes: cdd

93. Ribonucleoside-diphosphate reductase (CDP) (glutaredoxin)
   CDP C9H12N3O11P2 + Glutaredoxin (reduced) → DCDP C9H12N3O10P2 + Glutaredoxin (oxidized) + H2O  (cytosol)
   Genes: (grxA and nrdE and nrdF) or (grxB and nrdE and nrdF) or (grxD and nrdE and nrdF) or (nrdE and nrdF and grxC)

94. Nucleoside triphosphate pyrophosphorylase (ctp), EC 3.6.1.65, 3.6.1.8, 3.6.1.9
   CTP C9H12N3O14P3 + H2O → CMP C9H12N3O8P + H+ + Diphosphate  (cytosol)
   Genes: nudG or mazG

95. 5'-nucleotidase (CMP), EC 3.1.3.5, 3.1.3.91
   CMP C9H12N3O8P + H2O → Cytidine + Phosphate  (cytosol)
   Genes: umpG

96. Ribonucleoside-triphosphate reductase (CTP) (flavodoxin)
   CTP C9H12N3O14P3 + 2 Flavodoxin reduced + 2 H+ → 2 Flavodoxin semi oxidized + DCTP C9H12N3O13P3 + H2O  (cytosol)
   Genes: (fldA and nrdD) or (fldB and nrdD) or (fldA and fpr and nrdG and nrdD) or (fldB and fpr and nrdG and nrdD)

Subsystem: Nucleotide Salvage Pathway